De Novo Triacylglycerol Biosynthesis TG(16:0/22:2(13Z,16Z)/22:5(4Z,7Z,10Z,13Z,16Z)) (SMP0089459, PW090479)

Organism: Rattus norvegicus
Category: Metabolic

Steps
1. NADH + Dihydroxyacetone phosphate + Hydrogen Ion => NAD + Glycerol 3-phosphate; catalysed by Glycerol-3-phosphate dehydrogenase [NAD(+)], cytoplasmic (Gpd1l)
2. Palmityl-CoA + Glycerol 3-phosphate => Coenzyme A + LPA(16:0/0:0); catalysed by Glycerol-3-phosphate acyltransferase 2, mitochondrial (Gpat2)
3. Transport: LPA(16:0/0:0) [Mitochondrial Outer Membrane] => LPA(16:0/0:0) [Endoplasmic Reticulum Membrane]
4. LPA(16:0/0:0) + Docosadienoyl-CoA => Coenzyme A + PA(16:0/22:2(13Z,16Z)); catalysed by 1-acylglycerol-3-phosphate O-acyltransferase 1
5. PA(16:0/22:2(13Z,16Z)) + Water => DG(16:0/22:2(13Z,16Z)/0:0) + Phosphate; catalysed by Lipin 2
6. DG(16:0/22:2(13Z,16Z)/0:0) + Osbondoyl-CoA => Coenzyme A + TG(16:0/22:2(13Z,16Z)/22:5(4Z,7Z,10Z,13Z,16Z)); catalysed by Diacylglycerol O-acyltransferase (Dgat1)

Linked pathways
Glycolysis via Dihydroxyacetone phosphate

Proteins
Glycerol-3-phosphate dehydrogenase [NAD(+)] (Gpd1l, D3ZAP9); Glycerol-3-phosphate acyltransferase 2, mitochondrial (Gpat2, D3ZI76); 1-acylglycerol-3-phosphate O-acyltransferase 1; Lipin 2; Diacylglycerol O-acyltransferase 1 (Dgat1, Q9ERM3)

Metabolites
Coenzyme A; DG(16:0/22:2(13Z,16Z)/0:0); Dihydroxyacetone phosphate; Docosadienoyl-CoA; Glycerol 3-phosphate; Hydrogen Ion; LPA(16:0/0:0); NAD; NADH; Osbondoyl-CoA; PA(16:0/22:2(13Z,16Z)); Palmityl-CoA; Phosphate; TG(16:0/22:2(13Z,16Z)/22:5(4Z,7Z,10Z,13Z,16Z)); Water

Description
A triglyceride (TG, triacylglycerol, TAG, or triacylglyceride) is an ester derived from glycerol and three fatty acids. Triglycerides are the main constituents of body fat in humans and other animals, as well as vegetable fat. They are also present in the blood to enable the bidirectional transference of adipose fat and blood glucose from the liver, and are a major component of human skin oils (Wikipedia). De novo biosynthesis of triglycerides is also known as the phosphatidic acid pathway, and it is mainly associated with the liver and adipose tissue. All membrane-localized enzymes are coloured dark green in the image. First, dihydroxyacetone phosphate (or glycerone phosphate) from glycolysis is used by the cytosolic enzyme glycerol-3-phosphate dehydrogenase [NAD(+)] to synthesize sn-glycerol 3-phosphate. Second, the mitochondrial outer membrane enzyme glycerol-3-phosphate acyltransferase esterifies an acyl-group to the sn-1 position of sn-glycerol 3-phosphate to form 1-acyl-sn-glycerol 3-phosphate (lysophosphatidic acid or LPA). The next three steps are localized to the endoplasmic reticulum membrane. The enzyme 1-acyl-sn-glycerol-3-phosphate acyltransferase converts LPA into phosphatidic acid (1,2-diacyl-sn-glycerol 3-phosphate) by esterifying an acyl-group to the sn-2 position of the glycerol backbone. Next, magnesium-dependent phosphatidate phosphatase catalyzes the conversion of phosphatidic acid into diacylglycerol. Last, the enzyme diacylglycerol O-acyltransferase synthesizes triacylglycerol from diacylglycerol and a fatty acyl-CoA.